Pentose phosphate pathway in Prevotella bryantii C21a
Subsystem of AGORA2 Prevotella bryantii C21a, a genome-scale metabolic model of Prevotella bryantii C21a, version 2.01. It holds 14 reactions and 20 genes.
Reactions are grouped by the subsystem they have in other AGORA2 strains.

- 5-Dehydro-D-gluconate + H+ + NADPH ⇌ D-gluconate + NADP+ in the cytoplasm. 5-dehydro-D-gluconate reductase (EC 1.1.1.69), encoded by g.208709.CDS.1878.
- 2-deoxy-D-ribose 5-phosphate(2-) ⇌ Acetaldehyde + Glyceraldehyde 3-phosphate in the cytoplasm. 2-Deoxy-D-ribose-5-phosphate acetaldehyde-lyase (EC 4.1.2.4), encoded by g.208709.CDS.1876.
- 2-Dehydro-3-deoxy-D-gluconate 6-phosphate ⇌ Glyceraldehyde 3-phosphate + Pyruvate in the cytoplasm. 2-dehydro-3-deoxy-D-gluconate-6-phosphate (EC 4.1.2.14), encoded by g.208709.CDS.1611 and g.208709.CDS.1611.
- alpha-D-Ribose 5-phosphate + D-xylulose 5-phosphate(2-) ⇌ Glyceraldehyde 3-phosphate + Sedoheptulose 7-phosphate in the cytoplasm. Transketolase (EC 2.2.1.1), encoded by g.208709.CDS.175 or g.208709.CDS.2278 or g.208709.CDS.2539.
- D-Erythrose 4-phosphate + D-xylulose 5-phosphate(2-) ⇌ D-Fructose 6-phosphate + Glyceraldehyde 3-phosphate in the cytoplasm. Transketolase (EC 2.2.1.1), encoded by g.208709.CDS.175 or g.208709.CDS.2278 or g.208709.CDS.2539.
- ATP + Sedoheptulose 7-phosphate → ADP + H+ + Sedoheptulose 1,7-bisphosphate in the cytoplasm. ATPSedoheptulose 7-phosphate 1-phosphotransferase (EC 2.7.1.11), encoded by g.208709.CDS.1240 or g.208709.CDS.184 or g.208709.CDS.287.
- Sedoheptulose 1,7-bisphosphate ⇌ Dihydroxyacetone phosphate + D-Erythrose 4-phosphate in the cytoplasm. Sedoheptulose 1,7-bisphosphate D-glyceraldehyde-3-phosphate-lyase (EC 4.1.2.13), encoded by g.208709.CDS.1555.
- alpha-D-Ribose 1-phosphate ⇌ alpha-D-Ribose 5-phosphate in the cytoplasm. Phosphopentomutase (EC 5.4.2.-, 5.4.2.2, 5.4.2.7), encoded by g.208709.CDS.949.
- ATP + alpha-D-Ribose 5-phosphate ⇌ AMP + H+ + 5-Phospho-alpha-D-ribose 1-diphosphate in the cytoplasm. Phosphoribosylpyrophosphate Synthetase (EC 2.7.6.1), encoded by g.208709.CDS.1160.
- alpha-D-Ribose 5-phosphate ⇌ D-ribulose 5-phosphate(2-) in the cytoplasm. Ribose-5-Phosphate Isomerase (EC 5.3.1.6), encoded by g.208709.CDS.149.
- D-ribulose 5-phosphate(2-) ⇌ D-xylulose 5-phosphate(2-) in the cytoplasm. Ribulose 5-Phosphate 3-Epimerase (EC 5.1.3.1), encoded by g.208709.CDS.503 or g.208709.CDS.2050 or g.208709.CDS.2547 or g.208709.CDS.2154 or g.208709.CDS.2003.
- ATP + D-ribulose → ADP + H+ + D-ribulose 5-phosphate(2-) in the cytoplasm. D-Ribulokinase (EC 2.7.1.47), encoded by g.208709.CDS.873.
- ATP + L-Ribulose → ADP + H+ + L-Ribulose 5-phosphate in the cytoplasm. L-ribulokinase (L-ribulose) (EC 2.7.1.16), encoded by g.208709.CDS.873.
- ATP + D-xylulose → ADP + H+ + D-xylulose 5-phosphate(2-) in the cytoplasm. Xylulokinase (EC 2.7.1.17), encoded by g.208709.CDS.1924.